Retinol metabolism in Bacillus amyloliquefaciens subsp. plantarum AS43.3
Subsystem of Path2Models BMID000000142690, a genome-scale metabolic model of Bacillus amyloliquefaciens subsp. plantarum AS43.3. It holds 2 reactions and 3 genes.
The model assigns no subsystems; reactions are grouped by the KEGG pathway of their KEGG reaction, so a group may be only a fragment of its pathway. Arrows are two-way because the pipeline did not curate directions.

1. retinol:NAD+ oxidoreductase, EC 1.1.1.1, 1.1.1.105
   H(+) + NADH(2-) + retinal <-> all-trans-retinol + NAD(+)  (intracellular)
   Genes: B938_01540 or B938_02700 or B938_09025

2. retinol: NADP+ oxidoreductase, EC 1.1.1.-, 1.1.1.105, 1.1.1.300
   H(+) + retinal + NADPH <-> all-trans-retinol + NADP(+)  (intracellular)
   Genes: B938_01540 or B938_02700 or B938_09025